M_xanthus_model_V5_5 (BondonMickael/M_xanthus-E_coli-Predation): Terpenoid backbone biosynthesis
Organism: an organism or community that the file does not name
10 reactions and 8 genes.
The model file names no subsystems; reactions are grouped by the subsystem or pathway that their identifiers have in BiGG, VMH, KEGG or MetaCyc, so a group may be only a fragment of its pathway.

1. (R)-Mevalonate:NADP+ oxidoreductase (CoA acylating), EC 1.1.1.34
   2 H+ + HMG-CoA + 2 NADPH → CoA + Mevalonic acid + 2 NADP  (cytosol)
   Genes: MXAN_5020

2. ATP:(R)-mevalonate 5-phosphotransferase, EC 2.7.1.36
   ATP + Mevalonic acid → 5-phosphomevalonate + ADP + H+  (cytosol)
   Genes: MXAN_5019

3. ATP:(R)-5-phosphomevalonate phosphotransferase, EC 2.7.4.2
   5-phosphomevalonate + ATP + H+ → 5-diphosphomevalonate + ADP  (cytosol)
   Genes: MXAN_5017

4. ATP:(R)-5-diphosphomevalonate carboxy-lyase (adding ATP; isopentenyl-diphosphate-forming) [c], EC 4.1.1.33
   5-diphosphomevalonate + ATP → ADP + CO2 + Isopentenyldiphosphate + Phosphate  (cytosol)
   Genes: MXAN_5018

5. trans,trans-Farnesyl-diphosphate:isopentenyl-diphosphate farnesyltranstransferase [c], EC 2.5.1.29
   Farnesyldiphosphate + Isopentenyldiphosphate → Geranylgeranyl diphosphate + H+ + PPi  (cytosol)
   Genes: MXAN_0894 and MXAN_4644

6. Isopentenyl-diphosphate delta3-delta2-isomerase, EC 5.3.3.2
   Isopentenyldiphosphate ⇌ DMAPP  (cytosol)
   Genes: MXAN_5021

7. Dimethylallyl-diphosphate:isopentenyl-diphosphate, EC 2.5.1.1
   DMAPP + Isopentenyldiphosphate → Geranyldiphosphate + H+ + PPi  (cytosol)

8. Geranyl-diphosphate:isopentenyl-diphosphate geranyltrans-transferase, EC 2.5.1.10
   Geranyldiphosphate + Isopentenyldiphosphate → Farnesyldiphosphate + H+ + PPi  (cytosol)
   Genes: MXAN_4644

9. (2E,6E)-farnesyl-diphosphate:isopentenyl-diphosphate farnesyltranstransferase (adding 5 isopentenyl units) [c], EC 2.5.1.90
   Farnesyldiphosphate + 5 Isopentenyldiphosphate → 5 H+ + Farnesylfarnesylgeraniol + 5 PPi  (cytosol)
   Genes: MXAN_3678

10. PPTT, EC 2.5.1.-, 2.5.1.33
   Isopentenyldiphosphate + pendp → H+ + all-trans-Hexaprenyl diphosphate + PPi  (cytosol)
   Genes: MXAN_3678